# Cardiolipin Biosynthesis CL(i-13:0/a-13:0/a-17:0/i-20:0) (SMP0055330, PW056247)

Organism: Homo sapiens
Category: Disease

## Description
Cardiolipin (CL) is an important component of the inner mitochondrial membrane where it constitutes about 20% of the total lipid composition. It is essential for the optimal function of numerous enzymes that are involved in mitochondrial energy metabolism. (Wikipedia) Cardiolipin biosynthesis occurs mainly in the mitochondria, but there also exists an alternative synthesis route for CDP-diacylglycerol that takes place in the endoplasmic reticulum. This second route may supplement this pathway. All membrane-localized enzymes are coloured dark green in the image. First, dihydroxyacetone phosphate (or glycerone phosphate) from glycolysis is used by the cytosolic enzyme glycerol-3-phosphate dehydrogenase [NAD(+)] to synthesize sn-glycerol 3-phosphate. Second, the mitochondrial outer membrane enzyme glycerol-3-phosphate acyltransferase esterifies an acyl-group to the sn-1 position of sn-glycerol 3-phosphate to form 1-acyl-sn-glycerol 3-phosphate (lysophosphatidic acid or LPA). Third, the enzyme 1-acyl-sn-glycerol-3-phosphate acyltransferase converts LPA into phosphatidic acid (PA or 1,2-diacyl-sn-glycerol 3-phosphate) by esterifying an acyl-group to the sn-2 position of the glycerol backbone. PA is then transferred to the inner mitochondrial membrane to continue cardiolipin synthesis. Fourth, magnesium-dependent phosphatidate cytidylyltransferase catalyzes the conversion of PA into CDP-diacylglycerol. Fifth, CDP-diacylglycerol--glycerol-3-phosphate 3-phosphatidyltransferase synthesizes phosphatidylglycerophosphate (PGP). Sixth, phosphatidylglycerophosphatase and protein-tyrosine phosphatase dephosphorylates PGP to form phosphatidylglycerol (PG). Last, cardiolipin synthase catalyzes the synthesis of cardiolipin by transferring a phosphatidyl group from a second CDP-diacylglycerol to PG. It requires a divalent metal cation cofactor. Newly synthesized cardiolipins undergo remodeling, a process carried out by the enzyme tafazzin. A mutated tafazzin gene disrupts this post-synthetic remodeling and causes Barth syndrome (BTHS), an X-linked human disease (PMID: 16973164). BTHS patients seem to lack acyl specificity and consequently, many potential cardiolipin species can exist (PMID: 16226238).

## Proteins
Phosphatidate cytidylyltransferase 2 (CDS2, O95674); Cardiolipin synthase (CRLS1, Q9UJA2); CDP-diacylglycerol--glycerol-3-phosphate 3-phosphatidyltransferase, mitochondrial (PGS1, Q32NB8); Glycerol-3-phosphate acyltransferase 1, mitochondrial (GPAM, Q9HCL2); Glycerol-3-phosphate dehydrogenase [NAD(+)], cytoplasmic (GPD1, P21695); Phosphatidylglycerophosphatase and protein-tyrosine phosphatase 1 (PTPMT1, Q8WUK0); 1-acyl-sn-glycerol-3-phosphate acyltransferase epsilon (AGPAT5, Q9NUQ2)

## Metabolites
Anteisotridecanoyl-CoA; CDP-DG(a-17:0/i-20:0); CDP-DG(i-13:0/a-13:0); CL(i-13:0/a-13:0/a-17:0/i-20:0); Coenzyme A; Cytidine monophosphate; Cytidine triphosphate; Dihydroxyacetone phosphate; Glycerol 3-phosphate; Hydrogen Ion; Isotridecanoyl-CoA; LPA(i-13:0/0:0); NAD; NADH; PA(i-13:0/a-13:0); PG(i-13:0/a-13:0); PGP(i-13:0/a-13:0); Phosphate; Pyrophosphate; Water

## Reactions and transport
1. NADH + Dihydroxyacetone phosphate + Hydrogen Ion => NAD + Glycerol 3-phosphate; catalysed by Glycerol-3-phosphate dehydrogenase [NAD(+)], cytoplasmic (GPD1)
2. Isotridecanoyl-CoA + Glycerol 3-phosphate => Coenzyme A + LPA(i-13:0/0:0); catalysed by Glycerol-3-phosphate acyltransferase 1, mitochondrial (GPAM)
3. Anteisotridecanoyl-CoA + LPA(i-13:0/0:0) => Coenzyme A + PA(i-13:0/a-13:0); catalysed by 1-acyl-sn-glycerol-3-phosphate acyltransferase epsilon (AGPAT5)
4. Cytidine triphosphate + PA(i-13:0/a-13:0) => CDP-DG(i-13:0/a-13:0) + Pyrophosphate; catalysed by Phosphatidate cytidylyltransferase 2 (CDS2); EC 2.7.7.41
5. CDP-DG(i-13:0/a-13:0) + Glycerol 3-phosphate => Cytidine monophosphate + PGP(i-13:0/a-13:0); catalysed by CDP-diacylglycerol--glycerol-3-phosphate 3-phosphatidyltransferase, mitochondrial (PGS1); EC 2.7.8.5
6. PGP(i-13:0/a-13:0) + Water => PG(i-13:0/a-13:0) + Phosphate; catalysed by Phosphatidylglycerophosphatase and protein-tyrosine phosphatase 1 (PTPMT1)
7. CDP-DG(a-17:0/i-20:0) + PG(i-13:0/a-13:0) => Cytidine monophosphate + CL(i-13:0/a-13:0/a-17:0/i-20:0); catalysed by Cardiolipin synthase (CRLS1)

## Linked pathways
Glycolysis via Dihydroxyacetone phosphate

## References
PMID 16678169, PMID 21173190, PMID 22409430, PMID 18238778, PMID 16460752, PMID 24549054, PMID 7772607, PMID 14702039, PMID 17974005